Reactions with no subsystem in Homo sapiens (part 11 of 11)
Subsystem of ecModel_batch (SysBioChalmers/EnzymeConstrained_humanModels), a genome-scale metabolic model of Homo sapiens. It holds 3253 reactions and 2690 genes.

3249. draw_prot_Q9Y6M9
   21.8307 prot_pool → prot_Q9Y6M9  (extracellular)
   Genes: NDUFB9

3250. draw_prot_Q9Y6R4
   181.683 prot_pool → prot_Q9Y6R4  (extracellular)
   Genes: MAP3K4

3251. draw_prot_Q9Y6T7
   90.5944 prot_pool → prot_Q9Y6T7  (extracellular)
   Genes: DGKB

3252. draw_prot_Q9Y6V7
   54.2258 prot_pool → prot_Q9Y6V7  (extracellular)
   Genes: DDX49

3253. draw_prot_Q9Y6W6
   52.6417 prot_pool → prot_Q9Y6W6  (extracellular)
   Genes: DUSP10